# Streptomycin biosynthesis - Pseudomonas sp. W03
KEGG pathway pswo00521
Organism: Pseudomonas sp. W03 (Prokaryotes > Bacteria > other Gammaproteobacteria > Pseudomonas)
Genes are placed on KEGG's reference pathway by orthology. The organism may not use every step.
Class: Metabolism > Biosynthesis of other secondary metabolites

Streptomycin is an aminocyclitol-aminoglycoside antibiotic produced by Streptomyces griseus. Streptomycin consists of aminocyclitol (streptidine), 6-deoxyhexose (streptose), and N-methyl-L-glucosamine moieties, which are formed by independent biosynthetic pathways. All of the moieties are derived from D-glucose. The streptidine moiety is synthesized via myo-inositol, which is then oxidized at C-1 and transaminated to give scyllo-inosamine. After phosphorylation, the compound is transamidinated by arginine. The same procedure is repeated at the C-3 position. The streptose moiety is made from D-glucose via a dTDP-glucose pathway. The exact biosynthetic route for the N-methyl-L-glucosamine moiety is unknown, though the biosynthetic gene cluster have been proposed.

dTDP-L-Rha biosynthesis, Glc-1P => dTDP-L-Rha (module M00793, complete in this genome)
Step 1: D-Glucose 1-phosphate => dTDP-glucose. dTTP + D-Glucose 1-phosphate <=> Diphosphate + dTDP-glucose (R02328, EC 2.7.7.24). Catalysed by glucose-1-phosphate thymidylyltransferase: rfbA (SD196_25485), rfbA (SD196_25985).
Step 2: dTDP-glucose => dTDP-4-oxo-6-deoxy-D-glucose. dTDP-glucose <=> dTDP-4-oxo-6-deoxy-D-glucose + H2O (R06513, EC 4.2.1.46). Catalysed by dTDP-glucose 4,6-dehydratase: rfbB (SD196_25475).
Step 3: dTDP-4-oxo-6-deoxy-D-glucose <=> dTDP-4-dehydro-beta-L-rhamnose (R06514, EC 5.1.3.13). Catalysed by dTDP-4-dehydrorhamnose 3,5-epimerase: rfbC (SD196_25490).
Step 4: dTDP-4-dehydro-beta-L-rhamnose => dTDP-L-rhamnose. dTDP-L-rhamnose + NADP+ <=> dTDP-4-dehydro-beta-L-rhamnose + NADPH + H+ (R02777, EC 1.1.1.133). Catalysed by dTDP-4-dehydrorhamnose reductase: SD196_03330, rfbD (SD196_25480).

Further reactions
* D-Glucose 1-phosphate <=> D-Glucose 6-phosphate (R08639, EC 5.4.2.2). Catalysed by phosphomannomutase / phosphoglucomutase: SD196_26465.
* 1D-myo-Inositol 3-phosphate => myo-Inositol. 1D-myo-Inositol 3-phosphate + H2O <=> myo-Inositol + Orthophosphate (R01187, EC 3.1.3.25). Catalysed by myo-inositol-1(or 4)-monophosphatase: suhB (SD196_21325).
* D-Glucose => D-Glucose 6-phosphate. ATP + D-Glucose <=> ADP + D-Glucose 6-phosphate (R00299, EC 2.7.1.2). Catalysed by glucokinase: SD196_19540.

Modules complete in this genome
* dTDP-L-Rha biosynthesis, Glc-1P => dTDP-L-Rha (M00793)
